Nucleotide Salvage Pathway in an organism or community that the file does not name
Subsystem of SRR9220164.asm1 (Gibbons-Lab/2021_microbiome_course_data), a genome-scale metabolic model of an organism or community that the file does not name. It holds 150 reactions and 117 genes.
The model file names no subsystems; reactions are grouped by the subsystem or pathway that their identifiers have in BiGG, VMH, KEGG or MetaCyc, so a group may be only a fragment of its pathway.

1. 2',3'-cyclic-nucleotide phosphodiesterase (UMP) (periplasm), EC 3.1.4.16
   2',3'-Cyclic UMP + H2O → 3 UMP + H+  (periplasm)
   Genes: k141_20_17

2. 3'-nucleotidase (UMP) (periplasm), EC 3.1.3.6
   3 UMP + H2O → Phosphate + Uridine  (periplasm)
   Genes: k141_20_17 or k141_236_35

3. 2',3'-cyclic-nucleotide phosphodiesterase (CMP) (periplasm), EC 3.1.4.16
   2',3'-Cyclic CMP + H2O → 3 CMP + H+  (periplasm)
   Genes: k141_20_17

4. 3'-nucleotidase (CMP) (periplasm), EC 3.1.3.6
   3 CMP + H2O → Cytidine + Phosphate  (periplasm)
   Genes: k141_20_17 or k141_236_35 or k141_64_57

5. 2',3'-cyclic-nucleotide phosphodiesterase (AMP) (periplasm), EC 3.1.4.16
   2',3'-Cyclic AMP + H2O → 3 AMP + H+  (periplasm)
   Genes: k141_20_17

6. 3'-nucleotidase (AMP) (periplasm), EC 3.1.3.6
   3 AMP + H2O → Adenosine + Phosphate  (periplasm)
   Genes: k141_20_17 or k141_236_35 or k141_64_57

7. 2',3'-cyclic-nucleotide phosphodiesterase (GMP) (periplasm), EC 3.1.4.16
   2',3'-Cyclic GMP + H2O → Guanosine 3 phosphate + H+  (periplasm)
   Genes: k141_20_17

8. 3'-nucleotidase (GMP) (periplasm), EC 3.1.3.6
   Guanosine 3 phosphate + H2O → Guanosine + Phosphate  (periplasm)
   Genes: k141_20_17 or k141_236_35

9. Adenylate kinase, EC 2.7.4.3
   AMP + ATP ⇌ 2 ADP  (cytosol)
   Genes: k141_278_6

10. Adentylate kinase (GTP), EC 2.7.4.10, 2.7.4.4
   AMP + GTP ⇌ ADP + GDP  (cytosol)
   Genes: k141_278_6

11. Adenylate cyclase, EC 4.6.1.1
   ATP → CAMP + Diphosphate  (cytosol)
   Genes: k141_200_6 or k141_88_39

12. 3',5'-cyclic-nucleotide phosphodiesterase, EC 3.1.4.17, 3.1.4.53
   CAMP + H2O → AMP + H+  (cytosol)
   Genes: k141_180_21 or k141_286_32 or k141_56_44

13. AMP nucleosidase, EC 3.2.2.4
   AMP + H2O → Adenine + Alpha-D-Ribose 5-phosphate  (cytosol)
   Genes: k141_15_10

14. Adenine deaminase, EC 3.5.4.2
   Adenine + H2O + H+ → Hypoxanthine + Ammonium  (cytosol)
   Genes: k141_200_2

15. Hypoxanthine dehydrogenase, EC 1.17.1.4
   H2O + Hypoxanthine + NAD+ → H+ + NADH + Xanthine  (cytosol)
   Genes: k141_256_5 or k141_256_6 or k141_256_7 or (k141_256_5 and k141_256_6) or (k141_256_5 and k141_256_7) or (k141_256_5 and k141_256_6 and k141_256_7)

16. Purine-nucleoside phosphorylase (Xanthosine), EC 2.4.2.-, 2.4.2.1
   Phosphate + Xanthosine ⇌ Alpha-D-Ribose 1-phosphate + Xanthine  (cytosol)
   Genes: k141_152_28 or k141_280_4

17. Purine-nucleoside phosphorylase (Adenosine), EC 2.4.2.1
   Adenosine + Phosphate ⇌ Adenine + Alpha-D-Ribose 1-phosphate  (cytosol)
   Genes: k141_152_28 or k141_280_4

18. Adenine phosphoribosyltransferase, EC 2.4.2.7, 2.4.2.8
   Adenine + 5-Phospho-alpha-D-ribose 1-diphosphate → AMP + Diphosphate  (cytosol)
   Genes: k141_245_12 or k141_278_11

19. Purine-nucleoside phosphorylase (Deoxyadenosine), EC 2.4.2.1
   Deoxyadenosine + Phosphate ⇌ 2-Deoxy-D-ribose 1-phosphate + Adenine  (cytosol)
   Genes: k141_152_28 or k141_280_4

20. Deoxyuridine phosphorylase, EC 2.4.2.1, 2.4.2.2, 2.4.2.3, 2.4.2.4
   Deoxyuridine + Phosphate ⇌ 2-Deoxy-D-ribose 1-phosphate + Uracil  (cytosol)
   Genes: k141_152_28 or k141_152_30 or k141_280_4 or k141_88_72

21. Purine-nucleoside phosphorylase (Deoxyguanosine), EC 2.4.2.1, 2.4.2.4
   Deoxyguanosine + Phosphate ⇌ 2-Deoxy-D-ribose 1-phosphate + Guanine  (cytosol)
   Genes: k141_152_28 or k141_280_4

22. Purine-nucleoside phosphorylase (Deoxyinosine), EC 2.4.2.1, 2.4.2.4
   Deoxyinosine + Phosphate ⇌ 2-Deoxy-D-ribose 1-phosphate + Hypoxanthine  (cytosol)
   Genes: k141_152_28 or k141_280_4

23. Thymidine phosphorylase, EC 2.4.2.2, 2.4.2.4
   Phosphate + Thymidine ⇌ 2-Deoxy-D-ribose 1-phosphate + Thymine  (cytosol)
   Genes: k141_152_30 or k141_280_4

24. Hypoxanthine phosphoribosyltransferase (Hypoxanthine), EC 2.4.2.8
   Hypoxanthine + 5-Phospho-alpha-D-ribose 1-diphosphate → IMP + Diphosphate  (cytosol)
   Genes: k141_227_23 or k141_245_12

25. 5'-nucleotidase (IMP), EC 3.1.3.5, 3.1.3.99
   H2O + IMP → Inosine + Phosphate  (cytosol)
   Genes: k141_111_56 or k141_246_3 or k141_64_57 or k141_6_46

26. Inosine hydrolase, EC 3.2.2.1, 3.2.2.2, 3.2.2.8
   H2O + Inosine → Hypoxanthine + D-Ribose  (cytosol)
   Genes: k141_229_30 or k141_267_15 or k141_298_81

27. Purine-nucleoside phosphorylase (Inosine), EC 2.4.2.1, 2.4.2.15
   Inosine + Phosphate ⇌ Hypoxanthine + Alpha-D-Ribose 1-phosphate  (cytosol)
   Genes: k141_152_28 or k141_280_4

28. Purine-nucleoside phosphorylase (Guanosine), EC 2.4.2.1, 2.4.2.15
   Guanosine + Phosphate ⇌ Guanine + Alpha-D-Ribose 1-phosphate  (cytosol)
   Genes: k141_152_28 or k141_280_4

29. Guanine deaminase, EC 3.5.4.3
   Guanine + H2O + H+ → Ammonium + Xanthine  (cytosol)
   Genes: k141_270_40

30. Xanthine dehydrogenase, EC 1.17.1.4
   H2O + NAD+ + Xanthine → H+ + NADH + Urate  (cytosol)
   Genes: k141_256_6 or k141_256_7 or (k141_256_5 and k141_256_6) or (k141_256_5 and k141_256_7) or (k141_256_5 and k141_256_6 and k141_256_7)

31. Xanthine phosphoribosyltransferase, EC 2.4.2.22, 2.4.2.8
   5-Phospho-alpha-D-ribose 1-diphosphate + Xanthine → Diphosphate + Xanthosine 5'-phosphate  (cytosol)
   Genes: k141_227_23 or k141_245_12

32. 5'-nucleotidase (XMP), EC 3.1.3.5
   H2O + Xanthosine 5'-phosphate → Phosphate + Xanthosine  (cytosol)
   Genes: k141_20_17 or k141_246_3 or k141_64_57 or k141_6_46

33. Xanthosine hydrolase, EC 3.2.2.1
   H2O + Xanthosine → D-Ribose + Xanthine  (cytosol)
   Genes: k141_267_15 or k141_298_81

34. Guanine phosphoribosyltransferase, EC 2.4.2.22, 2.4.2.7, 2.4.2.8
   Guanine + 5-Phospho-alpha-D-ribose 1-diphosphate → GMP + Diphosphate  (cytosol)
   Genes: k141_227_23 or k141_245_12 or k141_278_11

35. Guanylate kinase (GMP:ATP), EC 2.7.4.8
   ATP + GMP ⇌ ADP + GDP  (cytosol)
   Genes: k141_297_17

36. 5'-nucleotidase (GMP), EC 3.1.3.5
   GMP + H2O → Guanosine + Phosphate  (cytosol)
   Genes: k141_111_56 or k141_20_17 or k141_246_3 or k141_267_29 or k141_36_3 or k141_64_57 or k141_6_46

37. Guanosine kinase, EC 2.7.1.73
   ATP + Guanosine → ADP + GMP + H+  (cytosol)
   Genes: k141_278_3

38. Pyrimidine-nucleoside phosphorylase (uracil), EC 2.4.2.2, 2.4.2.3
   Phosphate + Uridine ⇌ Alpha-D-Ribose 1-phosphate + Uracil  (cytosol)
   Genes: k141_152_30 or k141_88_72

39. Dihydrouracil dehydrogenase (NAD), EC 1.3.1.1
   5,6-dihydrouracil + NAD+ ⇌ H+ + NADH + Uracil  (cytosol)
   Genes: k141_229_13 or k141_229_14 or (k141_229_13 and k141_229_14)

40. Pyrimidine oxygenase
   H+ + NADH + O2 + Uracil → NAD+ + Ureidoacrylate peracid  (cytosol)
   Genes: k141_237_127 or (k141_237_122 and k141_237_127)

41. Peroxyureidoacrylate hydrolase, EC 3.5.1.110
   H2O + Ureidoacrylate peracid → Carbamate + H+ + Peroxyaminoacrylate  (cytosol)
   Genes: k141_237_123

42. Carbamate deaminase, EC 3.5.1.110, 4.2.1.104
   Carbamate + 2 H+ → CO2 + Ammonium  (cytosol)
   Genes: none (spontaneous)

43. Peroxyaminoacrylate reductase
   NADH + Peroxyaminoacrylate → 3-Aminoacrylate + H2O + NAD+  (cytosol)
   Genes: k141_237_124

44. 3-aminoacrylate hydrolase, EC 3.5.1.-
   3-Aminoacrylate + H2O + H+ → Malonate semialdehyde + Ammonium  (cytosol)
   Genes: k141_237_125

45. Uracil phosphoribosyltransferase, EC 2.4.2.9
   5-Phospho-alpha-D-ribose 1-diphosphate + Uracil → Diphosphate + UMP  (cytosol)
   Genes: k141_158_41

46. 5'-nucleotidase (UMP), EC 3.1.3.5
   H2O + UMP → Phosphate + Uridine  (cytosol)
   Genes: k141_152_39 or k141_20_17 or k141_246_3 or k141_267_29 or k141_64_57 or k141_6_46

47. Uridine kinase  ATPUridine, EC 2.7.1.213, 2.7.1.48
   ATP + Uridine → ADP + H+ + UMP  (cytosol)
   Genes: k141_201_24

48. UMP kinase, EC 2.7.4.14, 2.7.4.22, 2.7.4.4
   ATP + UMP ⇌ ADP + UDP  (cytosol)
   Genes: k141_17_2 or k141_245_3 or k141_26_36 or (k141_17_2 and k141_26_36)

49. Uridine kinase (GTP:Uridine), EC 2.7.1.48
   GTP + Uridine → GDP + H+ + UMP  (cytosol)
   Genes: k141_201_24

50. Insosine kinase, EC 2.7.1.73
   ATP + Inosine → ADP + H+ + IMP  (cytosol)
   Genes: k141_278_3

51. Ap4A synthetase, EC 2.7.7
   2 ATP + H+ → P1,P4-Bis(5'-adenosyl) tetraphosphate + Diphosphate  (cytosol)
   Genes: k141_108_35 or k141_40_71

52. Ap4A hydrolase, EC 3.6.1.41
   P1,P4-Bis(5'-adenosyl) tetraphosphate + H2O → 2 ADP + 2 H+  (cytosol)
   Genes: k141_298_60

53. ATP amine hydrolysis (spontaneous), EC 3.5.4.17, 3.5.4.18
   ATP + H2O + H+ → ITP + Ammonium  (cytosol)
   Genes: none (spontaneous)

54. Adentylate kinase (ITP)
   AMP + ITP ⇌ ADP + IDP  (cytosol)
   Genes: k141_278_6

55. Nucleoside-triphosphatase (ITP), EC 3.6.1.5
   H2O + ITP → H+ + IDP + Phosphate  (cytosol)
   Genes: k141_152_17 or k141_40_40

56. Nucleoside triphosphate pyrophosphorylase (itp), EC 3.6.1.-, 3.6.1.8, 3.6.1.9
   H2O + ITP → H+ + IMP + Diphosphate  (cytosol)
   Genes: k141_19_27 or k141_258_95

57. Cytosine deaminase, EC 3.5.4.1
   Cytosine + H2O + H+ → Ammonium + Uracil  (cytosol)
   Genes: k141_270_40

58. Cytidylate kinase (CMP), EC 2.7.4.14, 2.7.4.25
   ATP + CMP ⇌ ADP + CDP  (cytosol)
   Genes: k141_17_2 or k141_245_3

59. CDP phosphohydrolase, EC 3.6.1.5, 3.6.1.6
   CDP + H2O → CMP + H+ + Phosphate  (cytosol)
   Genes: k141_297_49

60. Nucleoside-diphosphate kinase (ATP:CDP), EC 2.7.4.6
   ATP + CDP ⇌ ADP + CTP  (cytosol)
   Genes: k141_158_65 or k141_249_20 or k141_278_6

61. Nucleoside-triphosphatase (CTP), EC 3.6.1.15, 3.6.1.5
   CTP + H2O → CDP + H+ + Phosphate  (cytosol)
   Genes: k141_297_23 or k141_40_40

62. Pyruvate kinase(4), EC 2.7.1.40
   CDP + H+ + Phosphoenolpyruvate → CTP + Pyruvate  (cytosol)
   Genes: k141_249_20 or k141_95_162

63. Nucleoside triphosphate pyrophosphorylase (ctp), EC 3.6.1.65, 3.6.1.8, 3.6.1.9
   CTP + H2O → CMP + H+ + Diphosphate  (cytosol)
   Genes: k141_258_95 or k141_95_68

64. Ribonucleoside triphosphate reductase  CTP, EC 1.17.4.2
   CTP + Reduced thioredoxin → DCTP + H2O + Oxidized thioredoxin  (cytosol)
   Genes: k141_219_13 or k141_88_16

65. DCTP deaminase, EC 3.5.4.13
   DCTP + H2O + H+ → DUTP + Ammonium  (cytosol)
   Genes: k141_201_25

66. DUTP diphosphatase, EC 3.6.1.-, 3.6.1.23, 3.6.1.9
   DUTP + H2O → DUMP + H+ + Diphosphate  (cytosol)
   Genes: k141_119_66 or k141_258_95 or k141_297_26

67. 5'-nucleotidase (dUMP), EC 3.1.3.5, 3.1.3.89
   DUMP + H2O → Deoxyuridine + Phosphate  (cytosol)
   Genes: k141_119_104 or k141_152_39 or k141_20_17 or k141_36_3 or k141_64_57

68. Deoxyuridine kinase (ATP:Deoxyuridine), EC 2.7.1.145, 2.7.1.21
   ATP + Deoxyuridine → ADP + DUMP + H+  (cytosol)
   Genes: k141_48_1

69. Thymidylate synthase, EC 2.1.1.45
   DUMP + 5,10-Methylenetetrahydrofolate → 7,8-Dihydrofolate + DTMP  (cytosol)
   Genes: k141_258_47

70. DTMP kinase, EC 2.7.4.12, 2.7.4.13, 2.7.4.9
   ATP + DTMP ⇌ ADP + DTDP  (cytosol)
   Genes: k141_237_46

71. Nucleoside-diphosphate kinase (ATP:dTDP), EC 2.7.4.6
   ATP + DTDP ⇌ ADP + DTTP  (cytosol)
   Genes: k141_158_65 or k141_278_6

72. Nucleoside triphosphate pyrophosphorylase (dttp), EC 3.6.1.19, 3.6.1.9
   DTTP + H2O → DTMP + H+ + Diphosphate  (cytosol)
   Genes: k141_119_66 or k141_172_27 or k141_258_95

73. 5'-nucleotidase (dTMP), EC 3.1.3.35, 3.1.3.5, 3.1.3.89
   DTMP + H2O → Phosphate + Thymidine  (cytosol)
   Genes: k141_119_104 or k141_152_39 or k141_20_17 or k141_36_3 or k141_64_57 or k141_6_46

74. Thymidine kinase (ATP:thymidine), EC 2.7.1.145, 2.7.1.21
   ATP + Thymidine → ADP + DTMP + H+  (cytosol)
   Genes: k141_48_1

75. RE2954
   DTDP + H+ + Phosphoenolpyruvate → DTTP + Pyruvate  (cytosol)
   Genes: k141_95_162

76. Uridylate kinase (dUMP), EC 2.7.4.13, 2.7.4.4, 2.7.4.9
   ATP + DUMP ⇌ ADP + DUDP  (cytosol)
   Genes: k141_17_2 or k141_237_46 or k141_26_36

77. Nucleoside-diphosphate kinase (ATP:dUDP), EC 2.7.4.6
   ATP + DUDP ⇌ ADP + DUTP  (cytosol)
   Genes: k141_158_65 or k141_278_6

78. Nucleoside-diphosphate kinase (ATP:dCDP), EC 2.7.4.6
   ATP + DCDP ⇌ ADP + DCTP  (cytosol)
   Genes: k141_158_65 or k141_278_6

79. Nucleoside triphosphate pyrophosphorylase (dctp), EC 3.6.1.12, 3.6.1.65, 3.6.1.9
   DCTP + H2O → DCMP + H+ + Diphosphate  (cytosol)
   Genes: k141_119_66 or k141_258_95 or k141_95_68

80. Cytidylate kinase (dCMP), EC 2.7.4.13, 2.7.4.14, 2.7.4.25
   ATP + DCMP ⇌ ADP + DCDP  (cytosol)
   Genes: k141_17_2

81. 5'-nucleotidase (dCMP), EC 3.1.3.5, 3.1.3.89
   DCMP + H2O → Deoxycytidine + Phosphate  (cytosol)
   Genes: k141_119_104 or k141_20_17 or k141_36_3 or k141_64_57 or k141_6_46

82. Deoxycytidine deaminase, EC 3.5.4.5
   Deoxycytidine + H2O + H+ → Deoxyuridine + Ammonium  (cytosol)
   Genes: k141_229_10

83. Ribonucleoside-triphosphate reductase (CTP) (flavodoxin)
   CTP + Flavodoxin (reduced) - obsolete → DCTP + Flavodoxin (oxidized) - obsolete + H2O  (cytosol)
   Genes: (k141_108_30 and k141_219_13) or (k141_219_13 and k141_267_38) or (k141_108_30 and k141_219_13 and k141_219_14 and k141_6_26) or (k141_219_13 and k141_219_14 and k141_267_38 and k141_6_26)

84. Ribonucleoside-diphosphate reductase (CDP), EC 1.17.4.1
   CDP + Reduced thioredoxin → DCDP + H2O + Oxidized thioredoxin  (cytosol)
   Genes: k141_270_63 or k141_88_16 or (k141_119_47 and k141_119_48) or (k141_119_47 and k141_270_63) or (k141_119_47 and k141_274_16) or (k141_119_47 and k141_88_16) or (k141_254_20 and k141_254_21) or (k141_119_47 and k141_119_48 and k141_270_63) or (k141_119_47 and k141_119_48 and k141_88_16) or (k141_254_19 and k141_254_20 and k141_254_21)

85. Ribonucleoside-diphosphate reductase (CDP) (glutaredoxin)
   CDP + Glutaredoxin (reduced) → DCDP + Glutaredoxin (oxidized) + H2O  (cytosol)
   Genes: k141_249_41 or (k141_237_81 and k141_254_20 and k141_254_21) or (k141_249_41 and k141_254_20 and k141_254_21) or (k141_254_20 and k141_254_21 and k141_297_53) or (k141_254_20 and k141_254_21 and k141_94_105)

86. Diguanylate cyclase
   2 GTP → Cyclic diguanosine monophosphate + 2 Diphosphate  (cytosol)
   Genes: k141_128_13 or k141_128_33 or k141_128_5 or k141_128_6 or k141_168_5 or k141_201_22 or k141_230_2 or k141_236_37 or k141_286_32 or k141_286_84 or k141_95_101 or k141_95_93 or k141_95_94

87. GTP diphosphohydrolase, EC 3.6.1.5
   GTP + 2 H2O → GMP + 2 H+ + 2 Phosphate  (cytosol)
   Genes: k141_297_15

88. GTP amine hydrolysis (spontaneous)
   GTP + H2O + H+ → Ammonium + XTP  (cytosol)
   Genes: none (spontaneous)

89. Nucleoside triphosphate pyrophosphorylase (xtp), EC 3.6.1.-, 3.6.1.66
   H2O + XTP → H+ + Diphosphate + Xanthosine 5'-phosphate  (cytosol)
   Genes: k141_19_27 or k141_258_95

90. Guanylate cyclase, EC 4.6.1.1, 4.6.1.2
   GTP → 3',5'-Cyclic GMP + Diphosphate  (cytosol)
   Genes: k141_230_2 or k141_286_32 or k141_286_84 or k141_76_67

91. 3',5'-cyclic-nucleotide phosphodiesterase, EC 3.1.4.17, 3.1.4.35
   3',5'-Cyclic GMP + H2O → GMP + H+  (cytosol)
   Genes: k141_154_1 or k141_180_21 or k141_201_22 or k141_286_32

92. Linear diguanylate phosphodiesterase
   5-Phosphoguanylyl(3->5)guanosine + H2O → 2 GMP + H+  (cytosol)
   Genes: k141_286_32

93. Nucleoside diphosphatase  GDP, EC 3.6.1.42, 3.6.1.5, 3.6.1.6
   GDP + H2O → GMP + H+ + Phosphate  (cytosol)
   Genes: k141_237_10 or k141_297_49

94. Nucleoside diphosphatase  UDP, EC 3.1.3.2, 3.6.1.5, 3.6.1.6, 3.6.1.9
   H2O + UDP → H+ + Phosphate + UMP  (cytosol)
   Genes: k141_297_49

95. Nucleoside-diphosphate kinase (ATP:GDP), EC 2.7.4.6
   ATP + GDP ⇌ ADP + GTP  (cytosol)
   Genes: k141_158_65 or k141_249_20 or k141_278_6

96. Nucleoside-diphosphate kinase (ATP:UDP), EC 2.7.4.6
   ATP + UDP ⇌ ADP + UTP  (cytosol)
   Genes: k141_158_65 or k141_278_6

97. Nucleoside triphosphate pyrophosphorylase (utp), EC 3.6.1.8, 3.6.1.9
   H2O + UTP → H+ + Diphosphate + UMP  (cytosol)
   Genes: k141_172_27 or k141_258_95

98. Ribonucleoside triphosphate reductase  UTP, EC 1.17.4.2
   Reduced thioredoxin + UTP → DUTP + H2O + Oxidized thioredoxin  (cytosol)
   Genes: k141_219_13 or k141_88_16

99. Ribonucleoside-triphosphate reductase (UTP) (flavodoxin)
   Flavodoxin (reduced) - obsolete + UTP → DUTP + Flavodoxin (oxidized) - obsolete + H2O  (cytosol)
   Genes: (k141_108_30 and k141_219_13) or (k141_219_13 and k141_267_38) or (k141_108_30 and k141_219_13 and k141_219_14 and k141_6_26) or (k141_219_13 and k141_219_14 and k141_267_38 and k141_6_26)

100. Nicotinate-nucleotide adenylyltransferase, EC 2.7.7.1, 2.7.7.18
   ATP + H+ + Nicotinate D-ribonucleotide ⇌ Deamino-NAD+ + Diphosphate  (cytosol)
   Genes: k141_267_10

101. 5'-nucleotidase (XMP), EC 3.1.3.5
   H2O + Xanthosine 5'-phosphate → Phosphate + Xanthosine  (periplasm)
   Genes: k141_246_3 or k141_79_17

102. 5'-nucleotidase (IMP), EC 3.1.3.5, 3.1.3.99
   H2O + IMP → Inosine + Phosphate  (periplasm)
   Genes: k141_246_3 or k141_79_17

103. 5'-nucleotidase (dIMP) (periplasm)
   DIMP C10H12N4O7P + H2O → Deoxyinosine + Phosphate  (periplasm)
   Genes: k141_246_3 or k141_79_17

104. 5'-nucleotidase (dUMP), EC 3.1.3.5, 3.1.3.89
   DUMP + H2O → Deoxyuridine + Phosphate  (periplasm)
   Genes: k141_246_3 or k141_79_17

105. 5'-nucleotidase (UMP), EC 3.1.3.5
   H2O + UMP → Phosphate + Uridine  (periplasm)
   Genes: k141_236_35 or k141_246_3 or k141_79_17

106. 5'-nucleotidase (dCMP), EC 3.1.3.5, 3.1.3.89
   DCMP + H2O → Deoxycytidine + Phosphate  (periplasm)
   Genes: k141_246_3 or k141_79_17

107. 5'-nucleotidase (CMP), EC 3.1.3.5, 3.1.3.91
   CMP + H2O → Cytidine + Phosphate  (cytosol)
   Genes: k141_20_17 or k141_246_3 or k141_267_29 or k141_64_57 or k141_6_46

108. Cytidine deaminase, EC 3.5.4.5
   Cytidine + H2O + H+ → Ammonium + Uridine  (cytosol)
   Genes: k141_229_10

109. ATP:cytidine 5'-phosphotransferase, EC 2.7.1.213, 2.7.1.48
   ATP + Cytidine → ADP + CMP + H+  (cytosol)
   Genes: k141_201_24

110. Cytidine kinase (GTP), EC 2.7.1.213, 2.7.1.48
   Cytidine + GTP → CMP + GDP + H+  (cytosol)
   Genes: k141_201_24

111. 5'-nucleotidase (CMP), EC 3.1.3.5, 3.1.3.91
   CMP + H2O → Cytidine + Phosphate  (periplasm)
   Genes: k141_236_35 or k141_246_3 or k141_79_17

112. 5'-nucleotidase (dTMP), EC 3.1.3.35, 3.1.3.5, 3.1.3.89
   DTMP + H2O → Phosphate + Thymidine  (periplasm)
   Genes: k141_246_3 or k141_79_17

113. 5'-nucleotidase (dAMP), EC 3.1.3.5, 3.1.3.89
   DAMP + H2O → Deoxyadenosine + Phosphate  (periplasm)
   Genes: k141_246_3 or k141_79_17

114. 5'-nucleotidase (AMP), EC 3.1.3.5
   AMP + H2O → Adenosine + Phosphate  (cytosol)
   Genes: k141_111_56 or k141_20_17 or k141_246_3 or k141_267_29 or k141_36_3 or k141_64_57 or k141_6_46

115. Adenosine deaminase, EC 3.5.4.4
   Adenosine + H2O + H+ → Inosine + Ammonium  (cytosol)
   Genes: k141_249_74 or k141_270_40

116. Adenosine kinase, EC 2.7.1.20, 2.7.1.74
   Adenosine + ATP → ADP + AMP + H+  (cytosol)
   Genes: k141_278_6 or k141_95_80

117. 5'-nucleotidase (AMP), EC 3.1.3.5
   AMP + H2O → Adenosine + Phosphate  (periplasm)
   Genes: k141_236_35 or k141_246_3 or k141_79_17

118. 5'-nucleotidase (dGMP), EC 3.1.3.5, 3.1.3.89
   DGMP + H2O → Deoxyguanosine + Phosphate  (periplasm)
   Genes: k141_246_3 or k141_79_17

119. 5'-nucleotidase (GMP), EC 3.1.3.5
   GMP + H2O → Guanosine + Phosphate  (periplasm)
   Genes: k141_236_35 or k141_246_3 or k141_79_17

120. Nucleoside-triphosphatase (GTP), EC 3.6.1.15, 3.6.1.5, 3.6.5.1, 3.6.5.2, 3.6.5.3, 3.6.5.4, 3.6.5.5, 3.6.5.6
   GTP + H2O → GDP + H+ + Phosphate  (cytosol)
   Genes: k141_104_6 or k141_108_6 or k141_111_2 or k141_147_16 or k141_266_10 or k141_40_31 or k141_40_40 or k141_64_34 or (k141_111_1 and k141_111_2 and k141_19_27)

121. Nucleoside-triphosphatase (GTP) (periplasm), EC 3.6.1.15, 3.6.1.5, 3.6.5.1, 3.6.5.2, 3.6.5.3, 3.6.5.4, 3.6.5.5, 3.6.5.6
   GTP + H2O → GDP + H+ + Phosphate  (periplasm)
   Genes: k141_237_145

122. Nucleoside triphosphate pyrophosphorylase (gtp), EC 3.6.1.-, 3.6.1.8, 3.6.1.9
   GTP + H2O → GMP + H+ + Diphosphate  (cytosol)
   Genes: k141_258_95 or k141_298_13 or (k141_254_20 and k141_254_21)

123. Nucleoside triphosphate pyrophosphorylase (atp), EC 3.6.1.8, 3.6.1.9
   ATP + H2O → AMP + H+ + Diphosphate  (cytosol)
   Genes: k141_258_95 or k141_45_4

124. Nucleoside triphosphate tripolyhydrolase
   GTP + H2O → Guanosine + Inorganic triphosphate  (cytosol)
   Genes: k141_26_27

125. Pyruvate kinase(2), EC 2.7.1.40
   H+ + Phosphoenolpyruvate + UDP → Pyruvate + UTP  (cytosol)
   Genes: k141_249_20 or k141_95_162

126. Pyruvate kinase(3), EC 2.7.1.40
   GDP + H+ + Phosphoenolpyruvate → GTP + Pyruvate  (cytosol)
   Genes: k141_249_20 or k141_95_162

127. Ribonucleoside-diphosphate reductase (ADP), EC 1.17.4.1
   ADP + Reduced thioredoxin → DADP + H2O + Oxidized thioredoxin  (cytosol)
   Genes: k141_270_63 or k141_88_16 or (k141_119_47 and k141_119_48) or (k141_119_47 and k141_270_63) or (k141_119_47 and k141_274_16) or (k141_119_47 and k141_88_16) or (k141_254_20 and k141_254_21) or (k141_119_47 and k141_119_48 and k141_270_63) or (k141_119_47 and k141_119_48 and k141_88_16) or (k141_254_19 and k141_254_20 and k141_254_21)

128. Deoxyadenylate kinase, EC 2.7.4.11, 2.7.4.13, 2.7.4.3
   ATP + DAMP ⇌ ADP + DADP  (cytosol)
   Genes: k141_278_6

129. Nucleoside-diphosphate kinase (ATP:dADP), EC 2.7.4.6
   ATP + DADP ⇌ ADP + DATP  (cytosol)
   Genes: k141_158_65 or k141_278_6

130. DATP amine hydrolysis (spontaneous)
   DATP + H2O + H+ → DITP(4-) + Ammonium  (cytosol)
   Genes: none (spontaneous)

131. Nucleoside-triphosphatase (dITP)
   DITP(4-) + H2O → DIDP; 2'-deoxyinosine-5'-diphosphate(3-) + H+ + Phosphate  (cytosol)
   Genes: k141_152_17 or k141_19_27

132. Nucleoside triphosphate pyrophosphorylase (ditp), EC 3.6.1.-, 3.6.1.66
   DITP(4-) + H2O → DIMP C10H12N4O7P + H+ + Diphosphate  (cytosol)
   Genes: k141_19_27 or k141_258_95

133. 5'-nucleotidase (dIMP)
   DIMP C10H12N4O7P + H2O → Deoxyinosine + Phosphate  (cytosol)
   Genes: k141_111_56 or k141_119_104 or k141_36_3 or k141_64_57

134. Nucleoside triphosphate pyrophosphorylase (datp), EC 3.6.1.19, 3.6.1.9
   DATP + H2O → DAMP + H+ + Diphosphate  (cytosol)
   Genes: k141_258_95 or k141_95_173

135. 5'-nucleotidase (dAMP), EC 3.1.3.5, 3.1.3.89
   DAMP + H2O → Deoxyadenosine + Phosphate  (cytosol)
   Genes: k141_119_104 or k141_20_17 or k141_36_3 or k141_64_57 or k141_6_46

136. Deoxyadenosine deaminase, EC 3.5.4.4
   Deoxyadenosine + H2O + H+ → Deoxyinosine + Ammonium  (cytosol)
   Genes: k141_249_74 or k141_270_40

137. Ribonucleoside-diphosphate reductase (ADP) (glutaredoxin)
   ADP + Glutaredoxin (reduced) → DADP + Glutaredoxin (oxidized) + H2O  (cytosol)
   Genes: k141_249_41 or (k141_237_81 and k141_254_20 and k141_254_21) or (k141_249_41 and k141_254_20 and k141_254_21) or (k141_254_20 and k141_254_21 and k141_297_53) or (k141_254_20 and k141_254_21 and k141_94_105)

138. Ribonucleoside-diphosphate reductase (GDP), EC 1.17.4.1
   GDP + Reduced thioredoxin → DGDP + H2O + Oxidized thioredoxin  (cytosol)
   Genes: k141_270_63 or k141_88_16 or (k141_119_47 and k141_119_48) or (k141_119_47 and k141_270_63) or (k141_119_47 and k141_274_16) or (k141_119_47 and k141_88_16) or (k141_254_20 and k141_254_21) or (k141_119_47 and k141_119_48 and k141_270_63) or (k141_119_47 and k141_119_48 and k141_88_16) or (k141_254_19 and k141_254_20 and k141_254_21)

139. Deoxyguanylate kinase (dGMP:ATP), EC 2.7.4.12, 2.7.4.13, 2.7.4.8
   ATP + DGMP ⇌ ADP + DGDP  (cytosol)
   Genes: k141_297_17

140. Nucleoside-diphosphate kinase (ATP:dGDP), EC 2.7.4.6
   ATP + DGDP ⇌ ADP + DGTP  (cytosol)
   Genes: k141_158_65 or k141_278_6

141. Nucleoside triphosphate pyrophosphorylase (dgtp), EC 3.6.1.-, 3.6.1.19, 3.6.1.9
   DGTP + H2O → DGMP + H+ + Diphosphate  (cytosol)
   Genes: k141_258_95 or k141_298_13

142. 5'-nucleotidase (dGMP), EC 3.1.3.5, 3.1.3.89
   DGMP + H2O → Deoxyguanosine + Phosphate  (cytosol)
   Genes: k141_111_56 or k141_119_104 or k141_20_17 or k141_36_3 or k141_64_57 or k141_6_46

143. Nucleoside triphosphate tripolyhydrolase, EC 3.1.5.1
   DGTP + H2O → Deoxyguanosine + Inorganic triphosphate  (cytosol)
   Genes: k141_26_27

144. Ribonucleoside-diphosphate reductase (GDP) (glutaredoxin)
   GDP + Glutaredoxin (reduced) → DGDP + Glutaredoxin (oxidized) + H2O  (cytosol)
   Genes: k141_249_41 or (k141_237_81 and k141_254_20 and k141_254_21) or (k141_249_41 and k141_254_20 and k141_254_21) or (k141_254_20 and k141_254_21 and k141_297_53) or (k141_254_20 and k141_254_21 and k141_94_105)

145. Ribonucleoside-diphosphate reductase (UDP), EC 1.17.4.1
   Reduced thioredoxin + UDP → DUDP + H2O + Oxidized thioredoxin  (cytosol)
   Genes: k141_258_95 or k141_270_63 or k141_88_16 or (k141_119_47 and k141_119_48) or (k141_119_47 and k141_270_63) or (k141_119_47 and k141_274_16) or (k141_119_47 and k141_88_16) or (k141_254_20 and k141_254_21) or (k141_119_47 and k141_119_48 and k141_270_63) or (k141_119_47 and k141_119_48 and k141_88_16) or (k141_254_19 and k141_254_20 and k141_254_21)

146. Ribonucleoside-diphosphate reductase (UDP) (glutaredoxin)
   Glutaredoxin (reduced) + UDP → DUDP + Glutaredoxin (oxidized) + H2O  (cytosol)
   Genes: k141_249_41 or (k141_237_81 and k141_254_20 and k141_254_21) or (k141_249_41 and k141_254_20 and k141_254_21) or (k141_254_20 and k141_254_21 and k141_297_53) or (k141_254_20 and k141_254_21 and k141_94_105)

147. Ribonucleoside triphosphate reductase  ATP, EC 1.17.4.2
   ATP + Reduced thioredoxin → DATP + H2O + Oxidized thioredoxin  (cytosol)
   Genes: k141_219_13 or k141_88_16

148. Ribonucleoside-triphosphate reductase (ATP) (flavodoxin)
   ATP + Flavodoxin (reduced) - obsolete → DATP + Flavodoxin (oxidized) - obsolete + H2O  (cytosol)
   Genes: (k141_108_30 and k141_219_13) or (k141_219_13 and k141_267_38) or (k141_108_30 and k141_219_13 and k141_219_14 and k141_6_26) or (k141_219_13 and k141_219_14 and k141_267_38 and k141_6_26)

149. Ribonucleoside triphosphate reductase  GTP, EC 1.17.4.2
   GTP + Reduced thioredoxin → DGTP + H2O + Oxidized thioredoxin  (cytosol)
   Genes: k141_219_13 or k141_88_16

150. Ribonucleoside-triphosphate reductase (GTP) (flavodoxin)
   Flavodoxin (reduced) - obsolete + GTP → DGTP + Flavodoxin (oxidized) - obsolete + H2O  (cytosol)
   Genes: (k141_108_30 and k141_219_13) or (k141_219_13 and k141_267_38) or (k141_108_30 and k141_219_13 and k141_219_14 and k141_6_26) or (k141_219_13 and k141_219_14 and k141_267_38 and k141_6_26)

Genes: k141_20_17, k141_237_125, k141_236_35, k141_64_57, k141_249_74, k141_270_40, k141_200_2, k141_278_6, k141_200_6, k141_88_39, k141_95_80, k141_245_12, k141_278_11, k141_15_10, k141_298_60, k141_108_35, k141_40_71, k141_297_49, k141_229_10, k141_201_24, k141_17_2, k141_245_3, k141_201_25, k141_297_17, k141_128_13, k141_128_33, k141_128_5, k141_128_6, k141_168_5, k141_201_22, k141_230_2, k141_236_37, k141_286_32, k141_286_84, k141_95_101, k141_95_93, k141_95_94, k141_237_46, k141_229_13, k141_229_14, k141_48_1, k141_152_28, k141_152_30, k141_280_4, k141_88_72, k141_119_66, k141_258_95, k141_297_26, k141_278_3, k141_297_15, k141_76_67, k141_227_23, k141_256_5, k141_256_6, k141_256_7, k141_229_30, k141_267_15, k141_298_81, k141_237_10, k141_158_65, k141_249_20, k141_267_10, k141_119_104, k141_152_39, k141_36_3, k141_246_3, k141_6_46, k141_79_17, k141_111_56, k141_267_29, k141_152_17, k141_40_40, k141_19_27, k141_104_6, k141_108_6, k141_111_2, k141_147_16, k141_266_10, k141_40_31, k141_64_34, k141_111_1, k141_237_145, k141_297_23, k141_298_13, k141_254_20, k141_254_21, k141_95_68, k141_95_173, k141_45_4, k141_172_27, k141_26_27, k141_180_21, k141_56_44, k141_154_1, k141_237_124, k141_95_162, k141_237_127, k141_237_122, k141_270_63, k141_88_16, k141_119_47, k141_119_48, k141_274_16, k141_254_19, k141_249_41, k141_237_81, k141_297_53, k141_94_105, k141_219_13, k141_108_30, k141_267_38, k141_219_14, k141_6_26, k141_258_47, k141_26_36, k141_158_41, k141_237_123